One subsystem of AGORA2 Enterococcus faecalis B878, a genome-scale metabolic model of Enterococcus faecalis B878, version 2.01: 10 reactions and 8 genes.

reaction | equation | compartment | EC | gene rule | PMID
aspartate kinase, irreversible | L-aspartate + ATP => 4-Phospho-L-aspartate + ADP | cytosol | - | 1157366.3.325.peg | -
aspartate-semialdehyde dehydrogenase | L-Aspartate 4-semialdehyde + NADP+ + phosphate <=> 4-Phospho-L-aspartate + H+ + NADPH | cytosol | 1.2.1.11 | 1157366.3.1119_2.peg | -
glycine cleavage complex | S-Aminomethyldihydrolipoylprotein + 5,6,7,8-Tetrahydrofolate => Dihydrolipolprotein + 5,10-Methylenetetrahydrofolate + Ammonium | cytosol | 2.1.2.10 | unknown gene and SAY_RS14615 | -
glycine-cleavage complex | Dihydrolipolprotein + NAD+ => H+ + Lipoylprotein + NADH | cytosol | 1.8.1.4 | (SAY_RS14615 and unknown genes and SAY_RS14615) | -
Glycine Hydroxymethyltransferase, Reversible | L-serine + 5,6,7,8-Tetrahydrofolate <=> Glycine + H2O + 5,10-Methylenetetrahydrofolate | cytosol | 2.1.2.1 | 1157366.3.2330.peg | -
homoserine dehydrogenase (NADH) | L-homoserine + NAD+ <=> L-Aspartate 4-semialdehyde + H+ + NADH | cytosol | 1.1.1.3 | 1157366.3.2240.peg | -
homoserine dehydrogenase (NADPH) | L-homoserine + NADP+ <=> L-Aspartate 4-semialdehyde + H+ + NADPH | cytosol | 1.1.1.3 | 1157366.3.2240.peg | -
homoserine kinase | ATP + L-homoserine => ADP + H+ + O-phosphonato-L-homoserine(2-) | cytosol | 2.7.1.39 | 1157366.3.2238_6.peg | -
Threonine Synthase | H2O + O-phosphonato-L-homoserine(2-) => phosphate + L-threonine | cytosol | 4.2.3.1 | 1157366.3.2239.peg | -
serine-pyruvate aminotransferase | Pyruvate + L-serine <=> L-alanine + 3-hydroxypyruvate | cytosol | 2.6.1.51 | SAY_RS16855 and SAY_RS16855 | -

Subsystem: Glycine, serine, alanine, and threonine metabolism